One subsystem of AGORA 1.03 Yersinia enterocolitica subsp. enterocolitica 8081, a genome-scale metabolic model of Yersinia enterocolitica subsp. enterocolitica 8081: 30 reactions and 21 genes.

1. 4-amino-4-deoxychorismate synthase, EC 2.6.1.85
   chorismate + L-glutamine → 4-amino-4-deoxychorismate + L-glutamate(1-)  (cytosol)
   Genes: 393305.7.peg.1932 or 393305.7.peg.4211

2. 4-aminobenzoate synthase, EC 4.1.3.38
   4-amino-4-deoxychorismate → 4-Aminobenzoate + proton + pyruvate  (cytosol)
   Genes: 393305.7.peg.1932 or 393305.7.peg.4211

3. dihydropteroate synthase
   2-Amino-4-hydroxy-6-hydroxymethyl-7,8-dihydropteridine + 4-Aminobenzoate → Dihydropteroate + Water  (cytosol)
   Genes: g.26596.CDS.750

4. dihydrofolate synthase, EC 6.3.2.12, 6.3.2.17
   ATP + Dihydropteroate + L-glutamate(1-) → ADP + 7,8-Dihydrofolate + proton + hydrogenphosphate  (cytosol)
   Genes: 393305.7.peg.1426

5. dihydrofolate reductase
   7,8-Dihydrofolate + Nicotinamide adenine dinucleotide phosphate ⇌ Folate + Nicotinamide adenine dinucleotide phosphate - reduced  (cytosol)
   Genes: g.26596.CDS.933

6. Dihydrofolate Reductase, EC 1.5.1.3
   7,8-Dihydrofolate + proton + Nicotinamide adenine dinucleotide phosphate - reduced ⇌ Nicotinamide adenine dinucleotide phosphate + 5,6,7,8-Tetrahydrofolate  (cytosol)
   Genes: 393305.7.peg.720

7. Folylpolyglutamate Synthetase
   ATP + 4 L-glutamate(1-) + 5,6,7,8-Tetrahydrofolate → pentaglutamyl folate (THF) + ADP + 3 Water + proton + hydrogenphosphate  (cytosol)
   Genes: 393305.7.peg.1426

8. TetrahydrofolateL-glutamate gamma-ligase (ADP-forming), EC 6.3.2.17
   ATP + L-glutamate(1-) + 5,6,7,8-Tetrahydrofolate → ADP + proton + hydrogenphosphate + Tetrahydrofolyl-[Glu](2)  (cytosol)
   Genes: g.26596.CDS.1554 and g.26596.CDS.1554

9. Formate-Tetrahydrofolate Ligase
   ATP + Formate + 5,6,7,8-Tetrahydrofolate → 10-Formyltetrahydrofolate + ADP + hydrogenphosphate  (cytosol)
   Genes: g.26596.CDS.2509

10. Folylpolyglutamate Synthetase (10Fthf)
   10-Formyltetrahydrofolate + ATP + 4 L-glutamate(1-) → 10-formyltetrahydrofolate-[Glu](5) + ADP + 3 Water + proton + hydrogenphosphate  (cytosol)
   Genes: g.26596.CDS.1554 and g.26596.CDS.1554

11. formyltetrahydrofolate deformylase, EC 3.5.1.10
   10-Formyltetrahydrofolate + Water → Formate + proton + 5,6,7,8-Tetrahydrofolate  (cytosol)
   Genes: g.26596.CDS.2543

12. Glutamate formiminotransferase (EC 2.1.2.5) @ Glutamate formyltransferase
   5-Formiminotetrahydrofolate + L-glutamate(1-) ⇌ N-Formimidoyl-L-glutamate + proton + 5,6,7,8-Tetrahydrofolate  (cytosol)
   Genes: g.26596.CDS.4397

13. Glycine Cleavage System, EC 1.4.4.2, 1.8.1.4, 2.1.2.10
   Glycine + Nicotinamide adenine dinucleotide + 5,6,7,8-Tetrahydrofolate → carbon dioxide + 5,10-Methylenetetrahydrofolate + Nicotinamide adenine dinucleotide - reduced + Ammonium  (cytosol)
   Genes: g.26596.CDS.1429

14. methylenetetrahydrofolate reductase NADPH2
   5-Methyltetrahydrofolate + Nicotinamide adenine dinucleotide phosphate ⇌ 2 proton + 5,10-Methylenetetrahydrofolate + Nicotinamide adenine dinucleotide phosphate - reduced  (cytosol)
   Genes: g.26596.CDS.32

15. Methylenetetrahydrofolate Dehydrogenase (NADP), EC 1.5.1.5
   5,10-Methylenetetrahydrofolate + Nicotinamide adenine dinucleotide phosphate ⇌ 5,10-Methenyltetrahydrofolate + Nicotinamide adenine dinucleotide phosphate - reduced  (cytosol)
   Genes: g.26596.CDS.3529 and g.26596.CDS.3529

16. aminomethyltransferase
   5-formyltetrahydrofolate(2-) + proton ⇌ Water + 5,10-Methenyltetrahydrofolate  (cytosol)
   Genes: g.26596.CDS.1429

17. Methenyltetrahydrofolate Cyclohydrolase, EC 1.5.1.15, 3.5.4.9
   Water + 5,10-Methenyltetrahydrofolate ⇌ 10-Formyltetrahydrofolate + proton  (cytosol)
   Genes: g.26596.CDS.2509 or (g.26596.CDS.3529 and g.26596.CDS.3529)

18. 5-Methyltetrahydrofolate:NAD+ Oxidoreductase / Ec:1.5.1.20
   5-Methyltetrahydrofolate + Nicotinamide adenine dinucleotide ⇌ 2 proton + 5,10-Methylenetetrahydrofolate + Nicotinamide adenine dinucleotide - reduced  (cytosol)
   Genes: g.26596.CDS.32

19. dihydropteroate synthase, EC 2.5.1.15
   4-Aminobenzoate + 6-hydroxymethyl-dihydropterin pyrophosphate → Dihydropteroate + Diphosphate  (cytosol)
   Genes: 393305.7.peg.525

20. dihydropteroate synthase, EC 2.5.1.15
   2-Amino-4-hydroxy-6-hydroxymethyl-7,8-dihydropteridine diphosphate + 4-Aminobenzoate → Dihydropteroate + Diphosphate  (cytosol)
   Genes: g.26596.CDS.750

21. alkaline phosphatase (Dihydroneopterin), EC 3.1.3.1
   7,8-dihydroneopterin 3-triphosphate(4-) + 3 Water → Dihydroneopterin + 2 proton + 3 hydrogenphosphate  (cytosol)
   Genes: g.26596.CDS.2250

22. dihydroneopterin aldolase
   Dihydroneopterin → 2-Amino-4-hydroxy-6-hydroxymethyl-7,8-dihydropteridine + glycolaldehyde  (cytosol)
   Genes: g.26596.CDS.3145

23. 2-amino-4-hydroxy-6-hydroxymethyldihydropteridine diphosphokinase
   2-Amino-4-hydroxy-6-hydroxymethyl-7,8-dihydropteridine + ATP → 2-Amino-4-hydroxy-6-hydroxymethyl-7,8-dihydropteridine diphosphate + AMP + proton  (cytosol)
   Genes: g.26596.CDS.526

24. dihydroneopterin aldolase
   Dihydroneopterin → 6-hydroxymethyl dihydropterin + glycolaldehyde  (cytosol)
   Genes: 393305.7.peg.3917

25. 6-hydroxymethyl-dihydropterin pyrophosphokinase, EC 2.7.6.3
   6-hydroxymethyl dihydropterin + ATP → 6-hydroxymethyl-dihydropterin pyrophosphate + AMP + proton  (cytosol)
   Genes: 393305.7.peg.815

26. 5-Formethyltetrahydrofolate Cyclo-Ligase, EC 6.3.3.2
   5-formyltetrahydrofolate(2-) + ATP → ADP + 5,10-Methenyltetrahydrofolate + hydrogenphosphate  (cytosol)
   Genes: g.26596.CDS.3878

27. GTP 7, 8-8, 9-Dihydrolase, EC 3.5.4.16
   GTP + Water → Formamidopyrimidine nucleoside triphosphate  (cytosol)
   Genes: g.26596.CDS.2293

28. Formamidopyrimidine Nucleoside Triphosphate 7, 8-8, 9-Dihydrolase, EC 3.5.4.16
   Formamidopyrimidine nucleoside triphosphate + Water → 2,5-Diaminopyrimidine nucleoside triphosphate + Formate + proton  (cytosol)
   Genes: g.26596.CDS.2293

29. GTP 7, 8-8, 9-Dihydrolase, EC 3.5.4.16
   2,5-Diaminopyrimidine nucleoside triphosphate → 2,5-Diamino-6-(5-triphosphoryl-3,4-trihydroxy-2-oxopentyl)- amino-4-oxopyrimidine  (cytosol)
   Genes: g.26596.CDS.2293

30. 2-Amino-4-Hydroxy-6- (Erythro-1, 2, 3-Trihydroxypropyl) Dihydropteridine Triphosphate 7, 8-8, 9-Dihydrolase, EC 3.5.4.16
   7,8-dihydroneopterin 3-triphosphate(4-) + Water → 2,5-Diamino-6-(5-triphosphoryl-3,4-trihydroxy-2-oxopentyl)- amino-4-oxopyrimidine  (cytosol)
   Genes: g.26596.CDS.2293

Subsystem: Folate metabolism